Clostridium_thermocellum_ATCC_27405_SEED_model (yw595/SEED): One carbon pool by folate
Organism: Acetivibrio thermocellus ATCC 27405
8 reactions and 6 genes.
The model file names no subsystems; reactions are grouped by the subsystem or pathway that their identifiers have in BiGG, VMH, KEGG or MetaCyc, so a group may be only a fragment of its pathway.

1. 5-methyltetrahydrofolate:NAD+ oxidoreductase (rxn04954), EC 1.5.1.20
   NAD + 5-Methyltetrahydrofolate <=> NADH + H+ + 5-10-Methylenetetrahydrofolate  (cytosol)
   Genes: peg.815

2. 5,10-methylenetetrahydrofolate:NADP+ oxidoreductase (rxn00907), EC 1.5.1.5
   NADP + 5-10-Methylenetetrahydrofolate <=> NADPH + 5-10-Methenyltetrahydrofolate  (cytosol)
   Genes: peg.1322

3. 5-Formyltetrahydrofolate cyclo-ligase (ADP-forming) (rxn01653), EC 6.3.3.2
   ATP + 5-Formyltetrahydrofolate <=> ADP + Phosphate + 5-10-Methenyltetrahydrofolate  (cytosol)
   Genes: peg.2174

4. 5,10-Methenyltetrahydrofolate 5-hydrolase(decyclizing) (rxn01211), EC 6.3.4.3
   H2O + 5-10-Methenyltetrahydrofolate <=> H+ + 10-Formyltetrahydrofolate  (cytosol)
   Genes: (peg.1666) or (peg.1322)

5. Formate:tetrahydrofolate ligase (ADP-forming) (rxn00690), EC 3.5.4.9
   ATP + Formate + Tetrahydrofolate <=> ADP + Phosphate + 10-Formyltetrahydrofolate  (cytosol)
   Genes: peg.1666

6. 5-methyltetrahydrofolate:NADP+ oxidoreductase (rxn00910), EC 1.5.1.20
   NADP + 5-Methyltetrahydrofolate <=> NADPH + H+ + 5-10-Methylenetetrahydrofolate  (cytosol)
   Genes: peg.815

7. 5,6,7,8-Tetrahydrofolate:NADP+ oxidoreductase (rxn00686), EC 1.5.1.3
   NADP + Tetrahydrofolate <=> NADPH + H+ + Dihydrofolate  (cytosol)
   Genes: (peg.507) or (peg.2642)

8. Dihydrofolate:NADP+ oxidoreductase (rxn01602), EC 1.5.1.3
   NADP + Dihydrofolate <=> NADPH + H+ + Folate  (cytosol)
   Genes: (peg.507) or (peg.2642)